Pathway: Styrene degradation - Brucella suis bv. 3
KEGG pathway bsz00643
Organism: Brucella suis bv. 3 (Prokaryotes > Bacteria > Alphaproteobacteria > Brucella)
Genes are placed on KEGG's reference pathway by orthology. The organism may not use every step.
Class: Metabolism > Xenobiotics biodegradation and metabolism

## Reactions
* Lactoyl-CoA => (S)-Lactate. Lactoyl-CoA + Acetate <=> (S)-Lactate + Acetyl-CoA (R05508, EC 2.8.3.1). Catalysed by propionate CoA-transferase: DK67_319.
* Acrylamide => Acrylic acid. Acrylic acid + Ammonia <=> Acrylamide + H2O (R05551, EC 3.5.1.4). Catalysed by amidase: DK67_2128, DK67_3047.
* 3-Vinylcatechol => 2-Hydroxy-6-oxoocta-2,4,7-trienoate. 3-Vinylcatechol + Oxygen <=> 2-Hydroxy-6-oxoocta-2,4,7-trienoate (R05404, EC 1.13.11.2). Catalysed by catechol 2,3-dioxygenase: DK67_1752.
* 2-Phenylacetamide => Phenylacetic acid. 2-Phenylacetamide + H2O <=> Phenylacetic acid + Ammonia (R02540, EC 3.5.1.4). Catalysed by amidase: DK67_2128, DK67_3047.
